One subsystem of model_PCC7942_SER_SOLARIS (yazid-hoblos/SOLARIS), a genome-scale metabolic model of an organism or community that the file does not name: 7 reactions.
The model file names no subsystems; reactions are grouped by the subsystem or pathway that their identifiers have in BiGG, VMH, KEGG or MetaCyc, so a group may be only a fragment of its pathway.

1. Oxygen transport into the carboxyzome via diffusion
   O2 [cytosol] => O2 [carboxyzome]

2. Ribulose-1,5-bisphosphatase transport into the carboxyzome
   D-Ribulose 1,5-bisphosphate [cytosol] => D-Ribulose 1,5-bisphosphate [carboxyzome]

3. 3-phosphoglycerate transport out of the carboxyzome
   3-Phospho-D-glycerate [carboxyzome] => 3-Phospho-D-glycerate [cytosol]

4. Proton transport to carboxysome via diffusion
   H+ [cytosol] <=> H+ [carboxyzome]

5. Bicarbonate transport to carboxyzome
   Bicarbonate [cytosol] => Bicarbonate [carboxyzome]

6. 2-phosphoglycolate transport out of the carboxyzome
   2-Phosphoglycolate [carboxyzome] => 2-Phosphoglycolate [cytosol]

7. H2O transport into CAX (diffusion)
   H2O [cytosol] <=> H2O [carboxyzome]

Subsystem: Transport: carboxyzome